One subsystem of filtered-Reactions.tbl (DriesClose/Validation-PaRMMoSaHN), a genome-scale metabolic model of an organism or community that the file does not name: 15 reactions and 1 gene.

- H2O + NAD => 2 H+ + AMP + Nicotinamide ribonucleotide in the cytosol. NAD+ phosphohydrolase (EC 3.6.1.23, 3.6.1.9, 3.6.1.19), encoded by MAHDIM_01495. KEGG R00103; MetaNetX MNXR101861.
- H2O + FAD => 2 H+ + AMP + FMN in the cytosol. FAD nucleotidohydrolase (EC 3.6.1.23, 3.6.1.9, 3.6.1.19), encoded by MAHDIM_01495. KEGG R00160; MetaNetX MNXR99209.
- H2O + UDP-glucose => 2 H+ + UMP + Glucose-1-phosphate in the cytosol. UDP-glucose glucophosphohydrolase (EC 3.6.1.23, 3.6.1.9, 3.6.1.19), encoded by MAHDIM_01495. MetaNetX MNXR105070.
- H2O + GTP => PPi + 2 H+ + GMP in the cytosol. GTP diphosphohydrolase (diphosphate-forming) (EC 3.6.1.23, 3.6.1.9, 3.6.1.19), encoded by MAHDIM_01495. KEGG R00426; MetaNetX MNXR102052.
- H2O + 3-phosphoadenylylsulfate => 2 H+ + Adenosine 3-5-bisphosphate + Sulfate in the cytosol. 3'-phosphoadenylyl-sulfate sulfohydrolase (EC 3.6.1.23, 3.6.1.9, 3.6.1.19), encoded by MAHDIM_01495. KEGG R00507; MetaNetX MNXR102378.
- H2O + UTP => PPi + 2 H+ + UMP in the cytosol. Uridine triphosphate pyrophosphohydrolase (EC 3.6.1.23, 3.6.1.9, 3.6.1.19), encoded by MAHDIM_01495. KEGG R00662; MetaNetX MNXR102055.
- H2O + ITP => PPi + 2 H+ + IMP in the cytosol. Inosine 5'-triphosphate pyrophosphohydrolase (EC 3.6.1.23, 3.6.1.9, 3.6.1.19), encoded by MAHDIM_01495. KEGG R00720; MetaNetX MNXR102056.
- H2O + dGTP => PPi + 2 H+ + dGMP in the cytosol. 2'-Deoxyguanosine 5'-triphosphate diphosphohydrolase (EC 3.6.1.23, 3.6.1.9, 3.6.1.19), encoded by MAHDIM_01495. KEGG R01855; MetaNetX MNXR102049.
- H2O + dUTP => PPi + 2 H+ + dUMP in the cytosol. dUTP nucleotidohydrolase (EC 3.6.1.23, 3.6.1.9, 3.6.1.19), encoded by MAHDIM_01495. KEGG R02100; MetaNetX MNXR97822.
- H2O + XTP => PPi + 2 H+ + XMP in the cytosol. XTP pyrophosphohydrolase (EC 3.6.1.23, 3.6.1.9, 3.6.1.19), encoded by MAHDIM_01495. KEGG R02720; MetaNetX MNXR102051.
- H2O + Deamido-NAD => 2 H+ + AMP + Nicotinate ribonucleotide in the cytosol. Deamino-NAD+ nucleotidohydrolase (EC 3.6.1.23, 3.6.1.9, 3.6.1.19), encoded by MAHDIM_01495. KEGG R03004; MetaNetX MNXR97624.
- H2O + Dephospho-CoA => 2 H+ + AMP + Phosphopantetheine in the cytosol. Dephospho-CoA nucleotidohydrolase (EC 3.6.1.23, 3.6.1.9, 3.6.1.19), encoded by MAHDIM_01495. KEGG R03036; MetaNetX MNXR97763.
- H2O + dITP => PPi + 2 H+ + dIMP in the cytosol. 2'-Deoxyinosine-5'-triphosphate pyrophosphohydrolase (EC 3.6.1.23, 3.6.1.9, 3.6.1.19), encoded by MAHDIM_01495. KEGG R03531; MetaNetX MNXR102050.
- H2O + Dinucleotide => 2 Mononucleotide in the cytosol. Dinucleotide nucleotidohydrolase (EC 3.6.1.23, 3.6.1.9, 3.6.1.19), encoded by MAHDIM_01495. KEGG R00056; MetaNetX MNXR106363.
- H2O + 6-Thioinosine-5'-triphosphate => PPi + H+ + 6-Thioinosine 5'-monophosphate in the cytosol. inosine triphosphate pyrophosphatase (EC 3.6.1.23, 3.6.1.9, 3.6.1.19), encoded by MAHDIM_01495. KEGG R08243; MetaNetX MNXR111800.

Subsystem: pyrimidine deoxyribonucleotides dephosphorylation